Model Exported from COBRA Toolbox (emilpaulitz/PCM): Riboflavin metabolism
Organism: Arabidopsis thaliana
12 reactions and 10 genes.

1. GTP 7,8-8,9-dihydrolase (diphosphate-forming), EC 3.5.4.25
   4 H2O, water + Guanosine triphosphate <=> 2 Orthophosphate + Formate + H+, proton + 2,5-Diamino-6-(5-phospho-D-ribosylamino)pyrimidin-4(3H)-one  (chloroplast)
   Genes: lcl_NC_062968.1_prot_XP_047975190.1_6639

2. 5-amino-6-(5-phospho-D-ribitylamino)uracil phosphohydrolase, EC 3.1.3.104
   H2O, water + 5-Amino-6-(5'-phospho-D-ribitylamino)uracil <=> Orthophosphate + 2 H+, proton + 5-Amino-6-(1-D-ribitylamino)uracil  (chloroplast)
   Genes: LOC125215384 or LOC125215385

3. D-ribulose 5-phosphate formate-lyase (L-3,4-dihydroxybutan-2-one 4-phosphate-forming), EC 4.1.99.12
   H+, proton + Ribulose 5-phosphate => Formate + L-3,4-Dihydroxybutan-2-one 4-phosphate  (chloroplast)
   Genes: LOC125196262 or LOC125222903 or lcl_NC_062968.1_prot_XP_047975190.1_6639

4. lumazine synthase; 2.5.1.78
   5-Amino-6-(1-D-ribitylamino)uracil + L-3,4-Dihydroxybutan-2-one 4-phosphate <=> 2 H2O, water + Orthophosphate + 2 H+, proton + 6,7-Dimethyl-8-(D-ribityl)lumazine  (chloroplast)
   Genes: LOC125222349 or lcl_NC_062968.1_prot_XP_047980845.1_2683

5. diaminohydroxyphosphoribosylaminopyrimidine deaminase; 3.5.4.26
   H2O, water + H+, proton + 2,5-Diamino-6-(5-phospho-D-ribosylamino)pyrimidin-4(3H)-one => Ammonia + 5-Amino-6-(5'-phosphoribosylamino)uracil  (chloroplast)
   Genes: LOC125219054

6. aminodioxyphosphoribosylaminopyrimidine reductase; 1.1.1.193
   Nicotinamide adenine dinucleotide phosphate - reduced + H+, proton + 5-Amino-6-(5'-phosphoribosylamino)uracil => Nicotinamide adenine dinucleotide phosphate + 5-Amino-6-(5'-phospho-D-ribitylamino)uracil  (chloroplast)

7. FAD nucleotidohydrolase; 3.6.1.18
   H2O, water + FAD; Flavin adenine dinucleotide => Adenosine 5-monophosphate + 2 H+, proton + FMN; Riboflavin-5-phosphate  (chloroplast)
   Genes: LOC125213722

8. FAD synthase; 2.7.7.2
   Adenosine 5-triphosphate + H+, proton + FMN; Riboflavin-5-phosphate => Diphosphate, Pyrophosphate + FAD; Flavin adenine dinucleotide  (chloroplast)

9. FADH2:NADP+ oxidoreductase, EC 1.5.1.30, 1.5.1.45
   Nicotinamide adenine dinucleotide phosphate - reduced + H+, proton + FAD; Flavin adenine dinucleotide <=> Nicotinamide adenine dinucleotide phosphate + FADH2  (chloroplast)
   Genes: unknown gene
   Note: Added for modeling purpose. Some way of activating FAD must be present

10. riboflavin kinase; 2.7.1.26
   Adenosine 5-triphosphate + H+, proton + Riboflavin => Adenosine 5-diphosphate + FMN; Riboflavin-5-phosphate  (chloroplast)

11. riboflavin synthase; 2.5.1.9
   2 6,7-Dimethyl-8-(D-ribityl)lumazine => 5-Amino-6-(1-D-ribitylamino)uracil + Riboflavin  (chloroplast)
   Genes: LOC125212399

12. riboflavin transporter
   Riboflavin [chloroplast] => Riboflavin [cytosol]
   Note: Riboflavin produced in chloroplasts and metabolized in plastid, cytosol, mitochondrion according to Sandoval et al 2008 ( 10.1074/jbc.M803416200 )